Generated by homology with MetaCyc database (JunGeng/Microbiota-D3): L-lysine biosynthesis III
Organism: Streptococcus equinus
5 reactions and 5 genes.

reaction | equation | compartment | EC | gene rule | PMID
DIHYDRODIPICSYN-RXN: 4-hydroxy-tetrahydrodipicolinate synthase | L-aspartate 4-semialdehyde + pyruvate → (2S,4S)-4-hydroxy-2,3,4,5-tetrahydrodipicolinate + H+ + H2O | system | 4.3.3.7 | WP_045797911.1 | 20503968
RXN-14014: 4-hydroxy-tetrahydrodipicolinate reductase | (2S,4S)-4-hydroxy-2,3,4,5-tetrahydrodipicolinate + NADH-P-OR-NOP + H+ → (S)-2,3,4,5-tetrahydrodipicolinate + NAD(P)+ + H2O | system | 1.17.1.8 | WP_004232139.1 | 4378965
DIAMINOPIMDECARB-RXN: diaminopimelate decarboxylase | meso-diaminopimelate + H+ → CO2 + L-lysine | system | 4.1.1.20 | WP_045798524.1 | -
ASPARTATEKIN-RXN: aspartate kinase;aspartokinase | ATP + L-aspartate → ADP + L-aspartyl-4-phosphate | system | 2.7.2.4 | ACN0NP_RS06560 [WP_021141679.1] | -
ASPARTATE-SEMIALDEHYDE-DEHYDROGENASE-RXN: aspartate semialdehyde dehydrogenase;aspartate-beta-semialdehyde dehydrogenase;aspartate-semialdehyde dehydrogenase | L-aspartate 4-semialdehyde + NADP+ + phosphate ⇌ L-aspartyl-4-phosphate + NADPH + H+ | system | 1.2.1.11 | WP_045797910.1 | -

Genes: WP_045797911.1, WP_045798524.1, WP_004232139.1, ACN0NP_RS06560, WP_045797910.1